struthionis_gcf (tomstoten/bionetwork_project), a genome-scale metabolic model of an organism or community that the file does not name: subsystems with one or two reactions
The model file names no subsystems; reactions are grouped by the subsystem or pathway that their identifiers have in BiGG, VMH, KEGG or MetaCyc, so a group may be only a fragment of its pathway.

L-tyrosine degradation III
- L-Alanine => Pyruvate + L-Tyrosine in the cytosol. rxn45449_c, no gene assigned.

Pyrimidine metabolism
- PPi => dCTP in the cytosol. Deoxycytidine Triphosphate:Dna Deoxynucleotidyltransferase (Dna-Directed) (EC 2.7.7.7), no gene assigned.
- PPi => TTP in the cytosol. Deoxythymidine Triphosphate:Dna Deoxynucleotidyltransferase (Dna-Directed) (EC 2.7.7.7), no gene assigned.

Lysine degradation
- N6,N6,N6-Trimethyl-L-lysine + 2 Protein <=> Protein N6,N6,N6-trimethyl-L-lysine + 2 H2O in the cytosol. rxn11598 (EC 3.4.-.-), no gene assigned.
- L-Lysine + H+ => CO2 + Cadaverine in the cytosol. Lysine Decarboxylase (EC 4.1.1.18), no gene assigned.

superpathway of histidine, purine, and pyrimidine biosynthesis
- Phosphate + H+ => L-Aspartate + Carbamoylphosphate in the cytosol. rxn46468_c (EC 2.1.3.2), no gene assigned.

Nicotinate and nicotinamide metabolism
- Nicotinamide ribonucleotide + H2O <=> ribose-5-phosphate + Nicotinamide + H+ in the cytosol. Nicotinamide D-ribonucleotide phosphoribohydrolase (EC 3.2.2.14, 3.2.2.6), no gene assigned.
- ATP + Nicotinamide ribonucleotide <=> NAD + PPi in the cytosol. ATP:nicotinamide-nucleotide adenylyltransferase (EC 2.7.7.1, 2.7.7.18), no gene assigned.

Glycolysis / Gluconeogenesis
- Oxaloacetate + GTP <=> GDP + Phosphoenolpyruvate + CO2 in the cytosol. Gtp:Oxaloacetate Carboxy-Lyase (Adding Gtp;Phosphoenolpyruvate-Forming) (EC 4.1.1.32), no gene assigned.

Valine, leucine and isoleucine biosynthesis
- L-Valine + Pyruvate <=> 3-Methyl-2-oxobutanoate + L-Alanine in the cytosol. L-Valine:pyruvate aminotransferase (EC 2.6.1.66), no gene assigned.

Porphyrin and chlorophyll metabolism
- 3 O2 + ProtoporphyrinogenIX <=> 3 H2O2 + Protoporphyrin in the cytosol. Protoporphyrinogen Oxidase (EC 1.3.3.4), no gene assigned.

Vitamin B6 metabolism
- Pyridoxol + NADP <=> NADPH + Pyridoxal + H+ in the cytosol. Pyridoxine:NADP+ 4-oxidoreductase (EC 1.1.1.65), no gene assigned.
- ATP + Pyridoxal <=> Pyridoxal phosphate + ADP + H+ in the cytosol. ATP:pyridoxal 5'-phosphotransferase (EC 2.7.1.35), no gene assigned.

4-aminophenol degradation
- H2O + H+ + p-Aminophenol <=> NH3 + Quinol in the cytosol. benzene-1,4-diol synthase (EC 3.5.4.-), no gene assigned.

Biosynthesis of 12-, 14- and 16-membered macrolides
- 7 Malonyl-CoA + Isobutyryl-CoA + 5 Methylmalonyl-CoA + 9 NADPH + 21 H+ <=> 6,8a-Seco-6,8a-deoxy-5-oxoavermectin ''2b'' aglycone + 5 H2O + 9 NADP + 13 CoA + 12 CO2 in the cytosol. R06482, no gene assigned.

Alanine, aspartate and glutamate metabolism
- 2-Oxoglutarate + L-Alanine <=> Pyruvate + L-Glutamate in the cytosol. L-Alanine:2-oxoglutarate aminotransferase (EC 2.6.1.2), no gene assigned.
- L-Glutamine + H2O + ATP + L-Aspartate => L-Asparagine + PPi + AMP + L-Glutamate + 2 H+ in the cytosol. L-aspartate:L-glutamine amido-ligase (AMP-forming) (EC 6.3.5.4), no gene assigned.

NAD/NADH phosphorylation and dephosphorylation
- ATP + NADH <=> NADPH + ADP + H+ in the cytosol. ATP:NADH 2'-phosphotransferase (EC 2.7.1.86), no gene assigned.

superpathway of indole-3-acetate conjugate biosynthesis
- L-Leucine + Indoleacetate + ATP => PPi + AMP + H+ in the cytosol. rxn46381_c, no gene assigned.

Glycerophospholipid metabolism
- H2O + CDP-diacylglycerol <=> CMP + 2 H+ + 1,2-diacyl-sn-glycerol 3-phosphate in the cytosol. CDPdiacylglycerol phosphatidylhydrolase (EC 3.6.1.26), no gene assigned.
- CTP + 1,2-diacyl-sn-glycerol 3-phosphate <=> PPi + CDP-diacylglycerol in the cytosol. CTP:phosphatidate cytidyltransferase (EC 2.7.7.41), no gene assigned.

superpathway of phospholipid biosynthesis II (plants)
- ADP + H+ => ATP + Choline in the cytosol. rxn48239_c (EC 2.7.1.32), no gene assigned.

Riboflavin metabolism
- FAD + H2O => FMN + AMP + 2 H+ in the cytosol. FAD nucleotidohydrolase (EC 3.6.1.18, 3.6.1.9), no gene assigned.
- Riboflavin + ATP <=> ADP + FMN in the cytosol. ATP:riboflavin 5'-phosphotransferase (EC 2.7.1.26), no gene assigned.

superpathway of purine nucleotides de novo biosynthesis II
- ADP => dADP + ATP in the cytosol. rxn45359_c, no gene assigned.

nitrite-dependent anaerobic methane oxidation
- 2 NO <=> N2 + O2 in the cytosol. R09996, no gene assigned.

nitrogen fixation II (flavodoxin)
- 6 Reduced-flavodoxins + H2O + ATP + 7 H+ + N2 <=> 6 Oxidized-flavodoxins + ADP + Phosphate + 2 NH3 in the cytosol. Reduced Flavodoxin:Dinitrogen Oxidoreductase (Atp-Hydrolysing) (EC 1.19.6.1), no gene assigned.

suberin monomers biosynthesis
- Red-NADPH-Hemoprotein-Reductases + O2 + Palmitate <=> Flavin + H2O in the cytosol. rxn46340_c, no gene assigned.

lupanine biosynthesis
- 4 Pyruvate + 3 Cadaverine <=> Aphylline + 3 H2O + 4 L-Alanine + H+ in the cytosol. RXN-8688, no gene assigned.
- Aphylline <=> Lupanine in the cytosol. RXN-8692, no gene assigned.

Carotenoid biosynthesis
- 4,4'-Diaponeurosporene + 3 FADH2 => Dehydrosqualene + 3 FAD in the cytosol. 4,4'-Diapophytoene:Fad Oxidoreductase (EC 1.3.8.o), no gene assigned.
- Dehydrosqualene => 4,4'-Diaponeurosporene + 6 H+ in the cytosol. 4,4'-Diapophytoene:Fad Oxidoreductase (EC 1.3.8.2), no gene assigned.

Glycerolipid metabolism
- Glycerol + ATP <=> ADP + H+ + Glycerol-3-phosphate in the cytosol. ATP:glycerol 3-phosphotransferase (EC 2.7.1.30), no gene assigned.
- ATP + 1,2-Diacyl-sn-glycerol <=> ADP + H+ + 1,2-diacyl-sn-glycerol 3-phosphate in the cytosol. ATP:1,2-diacylglycerol 3-phosphotransferase (EC 2.7.1.107), no gene assigned.

Inositol phosphate metabolism
- H2O + 1-Phosphatidyl-myo-inositol <=> H+ + Inositol 1-phosphate + 1,2-Diacyl-sn-glycerol in the cytosol. 1-Phosphatidyl-D-myo-inositol inositolphosphohydrolase (EC 3.1.4.3, 4.6.1.13), no gene assigned.

superpathway of cytosolic glycolysis (plants), pyruvate dehydrogenase and TCA cycle
- NAD + CoA + 2-Oxoglutarate <=> NADH + CO2 + Succinyl-CoA in the cytosol. 2-Oxoglutarate Dehydrogenase Complex (EC 1.2.1.M9, 1.2.4.2, 1.8.1.4), no gene assigned.

One carbon pool by folate
- 2 NAD + Tetrahydrofolate <=> 2 NADH + 2 H+ + Folate in the cytosol. 5,6,7,8-Tetrahydrofolate:NAD+ oxidoreductase (EC 1.5.1.3), no gene assigned.

pyrimidine deoxyribonucleotides de novo biosynthesis II
- H2O + CO2 => Formate + CTP + H+ in the cytosol. rxn43505_c, no gene assigned.
- H2O + CO2 => Formate + UTP + H+ in the cytosol. rxn44805_c, no gene assigned.

lovastatin biosynthesis
- 11 NADPH + S-Adenosyl-L-methionine + Acetyl-CoA + 18 H+ + 8 Malonyl-CoA => S-Adenosyl-homocysteine + 6 H2O + 11 NADP + 9 CoA + 8 CO2 + Dihydromonacolin L in the cytosol. Acyl-Coa:Malonyl-Coa C-Acyltransferase (Decarboxylating, Oxoacyl- And Enoyl-Reducing, Thioester-Hydrolysing) (EC 2.3.1.161), no gene assigned.

L-phenylalanine degradation III
- L-Alanine => Pyruvate + L-Phenylalanine in the cytosol. rxn48224_c, no gene assigned.

superpathway of fatty acid biosynthesis initiation (E. coli)
- Malonyl-CoA + ACP <=> CoA in the cytosol. rxn46596_c (EC 2.3.1.39), no gene assigned.
- Acetyl-CoA + ACP <=> CoA in the cytosol. rxn40718_c (EC 2.3.1.38), no gene assigned.

Glutathione metabolism
- 2 GSH + H2S2O3 <=> H+ + Sulfite + Oxidized glutathione + H2S in the cytosol. Thiosulfate:thiol sulfurtransferase (EC 2.8.1.3), no gene assigned.

pyridoxal 5'-phosphate biosynthesis II
- L-Glutamine + ribose-5-phosphate + Glyceraldehyde3-phosphate => 3 H2O + Phosphate + Pyridoxal phosphate + L-Glutamate + H+ in the cytosol. Pyridoxal 5'-Phosphate Synthase (Glutamine Hydrolyzing) (EC 4.3.3.6), no gene assigned.

pyoverdine I biosynthesis
- L-2,4-Diaminobutyrate + 2 N5-formyl-N5-hydroxy-L-ornithine + 11 ATP + L-Glutamate + L-Lysine + L-Arginine + 2 L-Serine + L-Tyrosine + 2 L-Threonine <=> ferribactin + H2O + 11 PPi + 11 AMP + 22 H+ in the cytosol. rxn42091_c, no gene assigned.
- 2 N5-formyl-N5-hydroxy-L-ornithine + L-Glutamate + L-Lysine + L-Arginine + 2 L-Serine + L-Tyrosine + 2 L-Threonine + L-2,4-Diaminobutyrate <=> ferribactin + 12 H2O in the cytosol. RXN-11126, no gene assigned.

Cyanoamino acid metabolism
- L-Asparagine <=> L-3-Cyanoalanine + H2O in the cytosol. L-Asparagine Hydro-Lyase (3-Cyanoalanine-Forming) (EC 4.2.1.65), no gene assigned.
- HCN + L-Cysteine <=> H+ + H2S + L-3-Cyanoalanine in the cytosol. Cysteine hydrogen-sulfide-lyase (adding HCN) (EC 4.4.1.9), no gene assigned.

superpathway of phospholipid biosynthesis I (bacteria)
- Glycerol-3-phosphate + strcoa <=> CoA + 1-octadecanoyl-sn-glycerol 3-phosphate in the cytosol. Rxnqt-4383.R (EC 2.3.1.15), no gene assigned.

iron reduction and absorption
- 2 Fe2+ [extracellular] <=> 2 Fe2+ [cytosol]. RXN-9458.ce, no gene assigned.

trichloroethene degradation
- Dichloroacetate => Oxalate in the cytosol. RXN-9152, no gene assigned.

histamine degradation
- S-Adenosyl-L-methionine + Histamine => S-Adenosyl-homocysteine + H+ in the cytosol. rxn44609_c (EC 2.1.1.8), no gene assigned.

Starch and sucrose metabolism
- H2O <=> Dextrin in the cytosol. 1,4-alpha-D-Glucan glucanohydrolase (EC 3.2.1.1), no gene assigned.